One subsystem of AGORA2 Staphylococcus aureus subsp aureus H29, a genome-scale metabolic model of Staphylococcus aureus subsp aureus H29, version 2.01: 5 reactions and 5 genes.

- CoA + H+ + Hydroxymethylglutaryl-CoA <-> Acetoacetyl-CoA + Acetyl-CoA + H2O in the cytosol. Hydroxymethylglutaryl CoA synthase (EC 2.3.3.10), encoded by D835_RS0107550.
- ATP + (R)-mevalonate -> (R)-5-phosphonatomevalonate(3-) + ADP + H+ in the cytosol. Mevalonate Kinase (ATP) Cytosol, encoded by D835_RS0111460.
- (R)-5-phosphonatomevalonate(3-) + ATP -> (R)-5-Diphosphomevalonate + ADP in the cytosol. Phosphomevalonate Kinase, Cytosol, encoded by D835_RS0111470.
- (R)-5-Diphosphomevalonate + ATP -> ADP + CO2 + Isopentenyl diphosphate + phosphate in the cytosol. Diphosphomevalonate Decarboxylase, Cytosol, encoded by D835_RS0111465.
- Isopentenyl diphosphate <-> Dimethylallyl diphosphate in the cytosol. Isopentenyl-Diphosphate D-Isomerase (EC 5.3.3.2), encoded by D835_RS0106140.

Genes: D835_RS0111465, D835_RS0107550, D835_RS0106140, D835_RS0111460, D835_RS0111470

Subsystem: Squalene and cholesterol synthesis